Lactobacillus parabuchneri DSM 5707 = NBRC 107865 (Tjmoutinho/Lactobacillus): Fructose and mannose metabolism
Organism: Lentilactobacillus parabuchneri DSM 5707 = NBRC 107865
5 reactions and 6 genes.
The model file names no subsystems; reactions are grouped by the subsystem or pathway that their identifiers have in BiGG, VMH, KEGG or MetaCyc, so a group may be only a fragment of its pathway.

1. ATP:D-glyceraldehyde 3-phosphotransferase (rxn00780_c), EC 2.7.1.28
   ATP + D-Glyceraldehyde <-> ADP + H+ + Glyceraldehyde3-phosphate  (cytosol)
   Genes: 1423784_._4_._peg_._1126

2. D-Glucitol:NAD+ 2-oxidoreductase (rxn00634_c), EC 1.1.1.124, 1.1.1.138, 1.1.1.14
   NAD + Sorbitol <-> NADH + H+ + D-Fructose  (cytosol)
   Genes: 1423784_._4_._peg_._1002

3. ATP:D-fructose 1-phosphotransferase (rxn00627_c), EC 2.7.1.3
   ATP + D-Fructose <-> ADP + H+ + D-fructose-1-phosphate  (cytosol)
   Genes: 1423784_._4_._peg_._1494

4. ATP:D-fructose-1-phosphate 6-phosphotransferase (rxn01492_c), EC 2.7.1.56
   ATP + D-fructose-1-phosphate <-> ADP + H+ + D-fructose-1,6-bisphosphate  (cytosol)
   Genes: 1423784_._4_._peg_._1965

5. L-Rhamnulose-1-phosphate lactaldehyde-lyase (rxn01621_c), EC 4.1.2.19
   L-Rhamnulose 1-phosphate <-> Glycerone-phosphate + L-Lactaldehyde  (cytosol)
   Genes: 1423784_._4_._peg_._598 or 1423784_._4_._peg_._802